iCN718 strain model 470.2908: Biotin metabolism
Organism: Acinetobacter baumannii strain 470.2908
6 reactions and 5 genes.

1. 8-amino-7-oxononanoate synthase, EC 2.3.1.47
   L-Alanine + H+ + Pimeloyl-CoA <=> 8-Amino-7-oxononanoate + CO2 + Coenzyme A  (cytosol)
   Genes: ABAYE3003

2. Adenosylmethionine-8-amino-7-oxononanoate transaminase, EC 2.6.1.62
   8-Amino-7-oxononanoate + S-Adenosyl-L-methionine <=> S-Adenosyl-4-methylthio-2-oxobutanoate + 7,8-Diaminononanoate  (cytosol)
   Genes: ABAYE3004

3. Dethiobiotin synthase, EC 6.3.3.3
   ATP C10H12N5O13P3 + CO2 + 7,8-Diaminononanoate => ADP C10H12N5O10P2 + Dethiobiotin + 3 H+ + Phosphate  (cytosol)
   Genes: ABAYE3001

4. Biotin synthase, EC 2.8.1.6
   Dethiobiotin + 2 Sulfur => Biotin + Hydrogen sulfide  (cytosol)
   Genes: ABAYE2129

5. Biotin acetyl CoA carboxylase ligase, EC 6.2.1.11, 6.3.4.10, 6.3.4.11
   ATP C10H12N5O13P3 + Biotin + H+ => Biotinyl 5 AMP C20H27N7O9PS + Diphosphate  (cytosol)
   Genes: ABAYE3015

6. BACCL2
   Apo carboxylase + Biotinyl 5 AMP C20H27N7O9PS + Holo carboxylase => AMP C10H12N5O7P  (cytosol)
   Genes: ABAYE3015

Genes: ABAYE3003, ABAYE3004, ABAYE3001, ABAYE2129, ABAYE3015